EMBL GEMs Variovorax paradoxus 110B: Pyruvate metabolism
Organism: Variovorax paradoxus 110B
10 reactions and 12 genes.
The model file names no subsystems; reactions are grouped by the subsystem or pathway that their identifiers have in BiGG, VMH, KEGG or MetaCyc, so a group may be only a fragment of its pathway.

1. Acetate kinase (ACKr), EC 2.7.2.15
   Acetate + ATP ⇌ Acetyl phosphate + ADP  (cytosol)
   Genes: WP_019657094.1 or WP_019657790.1

2. Phosphotransacetylase (PTAr), EC 2.3.1.8
   Acetyl-CoA + Phosphate ⇌ Acetyl phosphate + Coenzyme A  (cytosol)
   Genes: WP_019658227.1

3. Acetyl-CoA synthetase (ACS), EC 6.2.1.1
   Acetate + ATP + Coenzyme A → Acetyl-CoA + AMP + Diphosphate  (cytosol)
   Genes: WP_019652343.1 or WP_019653533.1 or WP_019653774.1 or WP_019657359.1

4. Acetaldehyde dehydrogenase (acetylating) (ACALD), EC 1.2.1.10
   Acetaldehyde + Coenzyme A + Nicotinamide adenine dinucleotide ⇌ Acetyl-CoA + H+ + Nicotinamide adenine dinucleotide - reduced  (cytosol)
   Genes: WP_020723275.1

5. Acetaldehyde dehydrogenase (ADHEr)
   Acetyl-CoA + 2 H+ + 2 Nicotinamide adenine dinucleotide - reduced → Coenzyme A + Ethanol + 2 Nicotinamide adenine dinucleotide  (cytosol)
   Genes: WP_020723275.1

6. Alcohol dehydrogenase (ethanol) (ALCD2x), EC 1.1.1.71
   Ethanol + Nicotinamide adenine dinucleotide ⇌ Acetaldehyde + H+ + Nicotinamide adenine dinucleotide - reduced  (cytosol)
   Genes: WP_019652633.1 or FHY06_RS29255 [WP_019655804_1] or WP_020723275.1 or WP_026346698.1

7. Alcohol dehydrogenase  reverse rxn  acetaldehyde   ethanol (ALCD2ir), EC 1.1.1.71
   Acetaldehyde + H+ + Nicotinamide adenine dinucleotide - reduced → Ethanol + Nicotinamide adenine dinucleotide  (cytosol)
   Genes: WP_019652633.1 or WP_020723275.1 or WP_026346698.1

8. Aldose reductase (acetol) (ALR3)
   Acetol + H+ + Nicotinamide adenine dinucleotide phosphate - reduced → (S)-Propane-1,2-diol + Nicotinamide adenine dinucleotide phosphate  (cytosol)

9. D-Lactaldehyde NAD+ oxidoreductase (glutathione-formylating) (LALDO)
   Reduced glutathione + D-Lactaldehyde + Nicotinamide adenine dinucleotide ⇌ H+ + (R)-S-Lactoylglutathione + Nicotinamide adenine dinucleotide - reduced  (cytosol)
   Genes: FHY06_RS29255 [WP_019655804_1]

10. Oxaloacetate decarboxylase (OAADC), EC 4.1.1.3
   H+ + Oxaloacetate → CO2 + Pyruvate  (cytosol)
   Genes: eda [WP_019654870_1]